Tyrosine metabolism in Helicobacter canadensis MIT 98-5491
Subsystem of AGORA 1.03 Helicobacter canadensis MIT 98-5491, a genome-scale metabolic model of Helicobacter canadensis MIT 98-5491. It holds 4 reactions and 2 genes.

1. Arogenate dehydrogenase (NAD+)
   L-Arogenate + Nicotinamide adenine dinucleotide <=> carbon dioxide + Nicotinamide adenine dinucleotide - reduced + L-tyrosine  (cytosol)
   Genes: 537970.15.peg.192

2. Tyrosine Transaminase, EC 2.6.1.1, 2.6.1.5, 2.6.1.57
   2-Oxoglutarate + L-tyrosine <=> 3-(4-hydroxyphenyl)pyruvate + L-glutamate(1-)  (cytosol)
   Genes: 537970.9.peg.955

3. prephenate dehydrogenase, EC 1.3.1.12
   Nicotinamide adenine dinucleotide + Prephenate => 3-(4-hydroxyphenyl)pyruvate + carbon dioxide + Nicotinamide adenine dinucleotide - reduced  (cytosol)
   Genes: 537970.15.peg.192

4. PrephenateNADP+ oxidoreductase(decarboxylating), EC 1.3.1.13
   Nicotinamide adenine dinucleotide phosphate + Prephenate => 3-(4-hydroxyphenyl)pyruvate + carbon dioxide + Nicotinamide adenine dinucleotide phosphate - reduced  (cytosol)
   Genes: 537970.15.peg.192